Terpenoid backbone biosynthesis in Staphylococcus aureus M1466
Subsystem of AGORA2 Staphylococcus aureus M1466, a genome-scale metabolic model of Staphylococcus aureus M1466, version 2.01. It holds 8 reactions and 5 genes.

reaction | equation | compartment | EC | gene rule | PMID
DXPS: 1-deoxy-D-xylulose 5-phosphate synthase | Glyceraldehyde 3-phosphate + H+ + Pyruvate -> CO2 + 1-deoxy-D-xylulose 5-phosphate | cytosol | 4.1.3.37 | - | -
GGTT: geranylgeranyltranstransferase | 2-trans,6-trans,10-trans-geranylgeranyl diphosphate(3-) + Isopentenyl diphosphate -> all-trans-Pentaprenyl diphosphate + Diphosphate | cytosol | 2.5.1.81 | I896_RS15680 or I896_RS15690 | -
PPTT: trans-pentaprenyltranstransferase | Isopentenyl diphosphate + all-trans-Pentaprenyl diphosphate -> all-trans-Hexaprenyl diphosphate + Diphosphate | cytosol | 2.5.1.90 | I896_RS15680 or I896_RS15690 | -
HEXTT: trans-hexaprenyltranstransferase | all-trans-Hexaprenyl diphosphate + Isopentenyl diphosphate -> all-trans-Heptaprenyl diphosphate + Diphosphate | cytosol | 2.5.1.30 | I896_RS15680 and I896_RS15690 | -
HETT: all-trans-Heptaprenyltransferase | all-trans-Heptaprenyl diphosphate + Isopentenyl diphosphate -> all-trans-Octaprenyl diphosphate + Diphosphate | cytosol | 2.5.1.90 | - | -
MEPCT: 2-C-methyl-D-erythritol 4-phosphate cytidylyltransferase | 2-C-methyl-D-erythritol 4-phosphate + CTP + H+ -> 4-(cytidine 5-diphospho)-2-C-methyl-D-erythritol + Diphosphate | cytosol | 2.7.7.60 | I896_RS05200 or I896_RS05180 | -
CDPMEK: 4-(cytidine 5-diphospho)-2-C-methyl-D-erythritol kinase | 4-(cytidine 5-diphospho)-2-C-methyl-D-erythritol + ATP -> 2-phospho-4-(cytidine 5-diphospho)-2-C-methyl-D-erythritol + ADP + H+ | cytosol | 2.7.1.148 | I896_RS10600 | -
PREN: prenyl transferase | Farnesyl diphosphate + 4 Isopentenyl diphosphate -> all-trans-Heptaprenyl diphosphate + 4 Diphosphate | cytosol | 2.5.1.30 | - | -